One subsystem of Pseudomonas putida KT2440 merged with RP_model_1_4 (brsynth/rptools), a genome-scale metabolic model of Pseudomonas putida KT2440: 9 reactions and 7 genes.

1. R16FBD0E6, EC 2.6.1.42, 2.6.1.6
   L-valine + 2-oxoglutarate ⇌ 3-methyl-2-oxobutanoate + L-glutamate  (cytoplasm)
   Genes: Q88H54_PSEPK

2. RA6731F75, EC 2.3.3.13
   H2O + acetyl-CoA + 3-methyl-2-oxobutanoate → H(+) + CoA + (2S)-2-isopropylmalate  (cytoplasm)
   Genes: LEU1_PSEPK

3. RE4B00DB4, EC 4.2.1.33
   2-isopropylmaleate + H2O ⇌ (2S)-2-isopropylmalate  (cytoplasm)
   Genes: LEUC_PSEPK and LEUD_PSEPK

4. R39997F27, EC 2.6.1.42, 2.6.1.6, 2.6.1.67
   L-leucine + 2-oxoglutarate ⇌ 4-methyl-2-oxopentanoate + L-glutamate  (cytoplasm)
   Genes: Q88H54_PSEPK

5. R910B980C, EC 2.6.1.42
   2-oxoglutarate + L-isoleucine ⇌ (S)-3-methyl-2-oxopentanoate + L-glutamate  (cytoplasm)
   Genes: Q88H54_PSEPK

6. R32A68C5A, EC 4.3.1.19
   L-threonine → NH4(+) + 2-oxobutanoate  (cytoplasm)
   Genes: Q88CN1_PSEPK or Q88HB4_PSEPK

7. R632A298A, EC 1.1.1.85
   H(+) + NADH + (2S)-2-isopropyl-3-oxosuccinate ⇌ NAD(+) + (2R,3S)-3-isopropylmalate  (cytoplasm)
   Genes: LEU3_PSEPK

8. RCB2E3D7A, EC 4.2.1.33
   2-isopropylmaleate + H2O ⇌ (2R,3S)-3-isopropylmalate  (cytoplasm)
   Genes: LEUC_PSEPK and LEUD_PSEPK

9. R8F26F3B4, EC 1.1.1.85
   H(+) + (2S)-2-isopropyl-3-oxosuccinate → CO2 + 4-methyl-2-oxopentanoate  (cytoplasm)

Genes: Q88H54_PSEPK, Q88CN1_PSEPK, Q88HB4_PSEPK, LEU3_PSEPK, LEU1_PSEPK, LEUC_PSEPK, LEUD_PSEPK

Subsystem: seed:Branched-Chain Amino Acid Biosynthesis/Oxoisovalerate to Leucine